One subsystem of AGORA2 Rhodococcus erythropolis XP, a genome-scale metabolic model of Rhodococcus erythropolis XP, version 2.01: 9 reactions and 31 genes.

reaction | equation | compartment | EC | gene rule | PMID
acetyl-CoA C-acyltransferase (butanoyl-CoA) (r) | Acetyl-CoA + Butanoyl-CoA ⇌ 3-Oxohexanoyl-CoA + CoA | cytosol | 2.3.1.16 | KEI_RS0113365 or (KEI_RS0105600 or KEI_RS0115780 or KEI_RS0112085 or KEI_RS0108565 or KEI_RS0112420 or KEI_RS0117435 or KEI_RS0116930 or KEI_RS0105645 or KEI_RS0102350 or KEI_RS0106465 or KEI_RS0103570 or KEI_RS0109290 or KEI_RS0106915 or KEI_RS0132095 or KEI_RS0130800 or KEI_RS0103575 or KEI_RS0128980 or KEI_RS0132440 or KEI_RS0113465 or KEI_RS0115965 or KEI_RS0123585) or (KEI_RS0109290 or KEI_RS0106465 or KEI_RS0102350 or KEI_RS0130800 or KEI_RS0132095 or KEI_RS0103575 or KEI_RS0106915 or KEI_RS0128980 or KEI_RS0113465 or KEI_RS0132440 or KEI_RS0106985 or KEI_RS0105600 or KEI_RS0115780 or KEI_RS0108565 or KEI_RS0112420 or KEI_RS0117435 or KEI_RS0107520 or KEI_RS0116930 or KEI_RS0105645) | -
acetyl-CoA C-acyltransferase (hexanoyl-CoA) (r) | Acetyl-CoA + Hexanoyl-CoA (n-C6:0CoA) ⇌ 3-Oxooctanoyl-CoA + CoA | cytosol | 2.3.1.16 | KEI_RS0113365 or (KEI_RS0108565 or KEI_RS0112085 or KEI_RS0115780 or KEI_RS0105600 or KEI_RS0105645 or KEI_RS0116930 or KEI_RS0117435 or KEI_RS0112420 or KEI_RS0115965 or KEI_RS0113465 or KEI_RS0132440 or KEI_RS0128980 or KEI_RS0130800 or KEI_RS0132095 or KEI_RS0103575 or KEI_RS0106915 or KEI_RS0103570 or KEI_RS0106465 or KEI_RS0109290 or KEI_RS0102350 or KEI_RS0123585) | -
acetyl-CoA C-acyltransferase (octanoyl-CoA) (r) | Acetyl-CoA + Octanoyl-CoA (n-C8:0CoA) ⇌ 3-Oxodecanoyl-CoA + CoA | cytosol | 2.3.1.16 | KEI_RS0113365 or (KEI_RS0132440 or KEI_RS0115965 or KEI_RS0113465 or KEI_RS0128980 or KEI_RS0106915 or KEI_RS0132095 or KEI_RS0103575 or KEI_RS0130800 or KEI_RS0102350 or KEI_RS0103570 or KEI_RS0106465 or KEI_RS0109290 or KEI_RS0123585 or KEI_RS0112085 or KEI_RS0108565 or KEI_RS0115780 or KEI_RS0105600 or KEI_RS0105645 or KEI_RS0116930 or KEI_RS0117435 or KEI_RS0112420) | -
acetyl-CoA C-acyltransferase (decanoyl-CoA) (r) | Acetyl-CoA + Decanoyl-CoA (n-C10:0CoA) ⇌ 3-Oxododecanoyl-CoA + CoA | cytosol | 2.3.1.16 | KEI_RS0113365 or (KEI_RS0123585 or KEI_RS0128980 or KEI_RS0113465 or KEI_RS0115965 or KEI_RS0132440 or KEI_RS0103570 or KEI_RS0106465 or KEI_RS0109290 or KEI_RS0102350 or KEI_RS0103575 or KEI_RS0130800 or KEI_RS0132095 or KEI_RS0106915 or KEI_RS0116930 or KEI_RS0105645 or KEI_RS0112420 or KEI_RS0117435 or KEI_RS0115780 or KEI_RS0112085 or KEI_RS0108565 or KEI_RS0105600) | -
acetyl-CoA C-acyltransferase (dodecanoyl-CoA) (r) | Acetyl-CoA + Dodecanoyl-CoA (n-C12:0CoA) ⇌ 3-Oxotetradecanoyl-CoA + CoA | cytosol | 2.3.1.16 | KEI_RS0113365 or (KEI_RS0123585 or KEI_RS0103575 or KEI_RS0130800 or KEI_RS0132095 or KEI_RS0106915 or KEI_RS0106465 or KEI_RS0103570 or KEI_RS0109290 or KEI_RS0102350 or KEI_RS0115965 or KEI_RS0113465 or KEI_RS0132440 or KEI_RS0128980 or KEI_RS0117435 or KEI_RS0112420 or KEI_RS0105645 or KEI_RS0116930 or KEI_RS0105600 or KEI_RS0112085 or KEI_RS0108565 or KEI_RS0115780) | -
acetyl-CoA C-acyltransferase (tetradecanoyl-CoA) (r) | Acetyl-CoA + Tetradecanoyl-CoA (n-C14:0CoA) ⇌ 3-oxopalmitoyl-CoA(4-) + CoA | cytosol | 2.3.1.16 | KEI_RS0113365 or (KEI_RS0112085 or KEI_RS0108565 or KEI_RS0115780 or KEI_RS0105600 or KEI_RS0105645 or KEI_RS0116930 or KEI_RS0117435 or KEI_RS0112420 or KEI_RS0115965 or KEI_RS0113465 or KEI_RS0132440 or KEI_RS0128980 or KEI_RS0130800 or KEI_RS0132095 or KEI_RS0103575 or KEI_RS0106915 or KEI_RS0106465 or KEI_RS0103570 or KEI_RS0109290 or KEI_RS0102350 or KEI_RS0123585) | -
Acetyl Coenzyme A Carboxylase | Acetyl-CoA + ATP + Bicarbonate → ADP + H+ + Malonyl-CoA + phosphate | cytosol | 6.4.1.2 | KEI_RS0120765 | -
Malonyl Coenzyme A-Acp Transacylase | acyl carrier protein + Malonyl-CoA ⇌ CoA + Malonyl-[acyl-carrier protein] | cytosol | 2.3.1.85 | KEI_RS0127750 or KEI_RS0114615 or KEI_RS0113350 | -
Acetyl Coenzyme A Acp Transacylase | acyl carrier protein + Acetyl-CoA ⇌ Acetyl-ACP + CoA | cytosol | 2.3.1.38 | (KEI_RS0126270 or KEI_RS0117005) and KEI_RS0127760 | -

Subsystem: Fatty acid oxidation